Cell wall biosynthesis in Bacteroides uniformis CL03T00C23
Subsystem of AGORA2 Bacteroides uniformis CL03T00C23, a genome-scale metabolic model of Bacteroides uniformis CL03T00C23, version 2.01. It holds 37 reactions and 34 genes.

1. R07384 (CDPEAS)
   CMP + 2 H+ + Plasmenylethanolamine <-> 1-Alkenyl-2-acylglycerol + CDP-ethanolamine(1-)  (cytosol)
   Genes: WP_005834557.1 or HMPREF1072_RS08550

2. CDP-glycerol polyglycerophosphate glycerophosphotransferase (CDPGLYCGPT)
   N-Acetyl-beta-D-mannosaminyl-1,4-N-acetyl-D- glucosaminyldiphosphoundecaprenol + 45 CDPglycerol <-> 45 CMP + 45 H+ + Prenol-45n teichoic acid  (cytosol)
   Genes: HMPREF1072_RS05805 and unknown gene

3. D-alanine-polyphosphoribitol ligase (ALAPGPL)
   45 D-alanine + 45 ATP + Prenol-45n teichoic acid -> 45 AMP + 45 H2O + 45 Diphosphate + Prenol-45n teichoic acid-alanine substituted  (cytosol)
   Genes: HMPREF1072_RS07965 and unknown genes

4. Ethanolamine ammonia-lyase (ETHAAL), EC 4.3.1.7
   Ethanolamine -> Acetaldehyde + Ammonium  (cytosol)
   Genes: HMPREF1072_RS04560 or purB [WP_005829591.1]

5. Ethanolamine phosphorylase (ETHAP), EC 4.99.1.-
   Ethanolamine + phosphate -> (2-Aminoethyl)phosphonate + Hydrogen peroxide  (cytosol)
   Genes: HMPREF1072_RS17080

6. glutamine synthetase (uaaAgld) (GLNSP1), EC 6.3.1.2
   ATP + Ammonium + Undecaprenyl-diphospho-N-acetylmuramoyl-(N-acetylglucosamine)-L-alanyl-D-glutamyl-L-lysyl-D-alanyl-D-alanine -> ADP + H+ + phosphate + Undecaprenyl-diphospho-N-acetylmuramoyl-(N-acetylglucosamine)-L-alanyl-D-glutaminyl-L-lysyl-D-alanyl-D-alanine  (cytosol)
   Genes: HMPREF1072_RS01255

7. dTDP-4-oxo-2,6-dideoxy-D-glucose 3,5-epimerase (ODDOGE)
   dTDP-4-oxo-2,6-dideoxy-D-glucose <-> dTDP-4-oxo-2,6-dideoxy-L-mannose  (cytosol)
   Genes: HMPREF1072_RS19585

8. dTDP-4-oxo-2,6-dideoxy-L-glucose epimerase (ODOGE)
   dTDP-4-oxo-2,6-dideoxy-alpha-D-glucose <-> dTDP-4-oxo-2,6-dideoxy-L-glucose  (cytosol)
   Genes: HMPREF1072_RS19585

9. phosphoglucosamine mutase (PGAMT), EC 5.4.2.10
   D-Glucosamine 1-phosphate <-> D-Glucosamine 6-phosphate  (cytosol)
   Genes: 997889.3.833_3.peg

10. DTDP-4-Dehydrorhamnose 3, 5-Epimerase (TDPDRE), EC 5.1.3.13
   dTDP-4-dehydro-6-deoxy-alpha-D-glucose(2-) -> dTDP-4-dehydro-6-deoxy-L-mannose(2-)  (cytosol)
   Genes: WP_005790076.1 or HMPREF1072_RS18910 or HMPREF1072_RS12295 or rfbC [WP_005825481.1]

11. myristoyl-lipoteichoic acid synthesis (n=24), linked, N-acetylglucosamine substituted (TECA5S140), EC 2.7.8.-
   Myristoyllipoteichoic acid (n=24), linked, unsubstituted + 24 UDP-N-acetyl-alpha-D-glucosamine(2-) <-> 24 H+ + Myristoyllipoteichoic acid (n=24), linked, N-acetyl-D-glucosamine + 24 UDP  (cytosol)
   Genes: HMPREF1072_RS18095 or HMPREF1072_RS12260 or HMPREF1072_RS16935

12. palmitoyl-lipoteichoic acid synthesis (n=24), linked, N-acetylglucosamine substituted (TECA5S160), EC 2.7.8.-
   Palmitoyllipoteichoic acid (n=24), linked, unsubstituted + 24 UDP-N-acetyl-alpha-D-glucosamine(2-) <-> 24 H+ + Palmitoyllipoteichoic acid (n=24), linked, N-acetyl-D-glucosamine + 24 UDP  (cytosol)
   Genes: HMPREF1072_RS18095 or HMPREF1072_RS16935 or HMPREF1072_RS12260

13. stearoyl-lipoteichoic acid synthesis (n=24), linked, N-acetylglucosamine substituted (TECA5S180), EC 2.7.8.-
   Stearoyllipoteichoic acid (n=24), linked, unsubstituted + 24 UDP-N-acetyl-alpha-D-glucosamine(2-) <-> 24 H+ + Stearoyllipoteichoic acid (n=24), linked, N-acetyl-D-glucosamine + 24 UDP  (cytosol)
   Genes: HMPREF1072_RS16935 or HMPREF1072_RS12260 or HMPREF1072_RS18095

14. anteisopentadecanoyl-lipoteichoic acid synthesis (n=24), linked, N-acetylglucosamine substituted (TECA5SAI15), EC 2.7.8.-
   Anteisopentadecanoyllipoteichoic acid (n=24), linked, unsubstituted + 24 UDP-N-acetyl-alpha-D-glucosamine(2-) <-> Anteisopentadecanoyllipoteichoic acid (n=24), linked, N-acetyl-D-glucosamine + 24 H+ + 24 UDP  (cytosol)
   Genes: HMPREF1072_RS16935 or HMPREF1072_RS12260 or HMPREF1072_RS18095

15. anteisoheptadecanoyl-lipoteichoic acid synthesis (n=24), linked, N-acetylglucosamine substituted (TECA5SAI17), EC 2.7.8.-
   Anteisoheptadecanoyllipoteichoic acid (n=24), linked, unsubstituted + 24 UDP-N-acetyl-alpha-D-glucosamine(2-) <-> Anteisoheptadecanoyllipoteichoic acid (n=24), linked, N-acetyl-D-glucosamine + 24 H+ + 24 UDP  (cytosol)
   Genes: HMPREF1072_RS12260 or HMPREF1072_RS16935 or HMPREF1072_RS18095

16. isotetradecanoyl-lipoteichoic acid synthesis (n=24), linked, N-acetylglucosamine substituted (TECA5SI14), EC 2.7.8.-
   Isotetradecanoyllipoteichoic acid (n=24), linked, unsubstituted + 24 UDP-N-acetyl-alpha-D-glucosamine(2-) <-> 24 H+ + Isotetradecanoyllipoteichoic acid (n=24), linked, N-acetyl-D-glucosamine + 24 UDP  (cytosol)
   Genes: HMPREF1072_RS12260 or HMPREF1072_RS16935 or HMPREF1072_RS18095

17. isopentadecanoyl-lipoteichoic acid synthesis (n=24), linked, N-acetylglucosamine substituted (TECA5SI15), EC 2.7.8.-
   Isopentadecanoyllipoteichoic acid (n=24), linked, unsubstituted + 24 UDP-N-acetyl-alpha-D-glucosamine(2-) <-> 24 H+ + Isopentadecanoyllipoteichoic acid (n=24), linked, N-acetyl-D-glucosamine + 24 UDP  (cytosol)
   Genes: HMPREF1072_RS16935 or HMPREF1072_RS12260 or HMPREF1072_RS18095

18. isohexadecanoyl-lipoteichoic acid synthesis (n=24), linked, N-acetylglucosamine substituted (TECA5SI16), EC 2.7.8.-
   Isohexadecanoyllipoteichoic acid (n=24), linked, unsubstituted + 24 UDP-N-acetyl-alpha-D-glucosamine(2-) <-> 24 H+ + Isohexadecanoyllipoteichoic acid (n=24), linked, N-acetyl-D-glucosamine + 24 UDP  (cytosol)
   Genes: HMPREF1072_RS16935 or HMPREF1072_RS12260 or HMPREF1072_RS18095

19. isoheptadecanoyl-lipoteichoic acid synthesis (n=24), linked, N-acetylglucosamine substituted (TECA5SI17), EC 2.7.8.-
   Isoheptadecanoyllipoteichoic acid (n=24), linked, unsubstituted + 24 UDP-N-acetyl-alpha-D-glucosamine(2-) <-> 24 H+ + Isoheptadecanoyllipoteichoic acid (n=24), linked, N-acetyl-D-glucosamine + 24 UDP  (cytosol)
   Genes: HMPREF1072_RS18095 or HMPREF1072_RS16935 or HMPREF1072_RS12260

20. teichuronic acid n=45 unlinked GalNAc-GlcA repeated (TEICH45)
   45 UDP-N-acetyl-D-galactosamine(2-) + 45 UDP-D-glucuronate <-> 45 H+ + teichuronic acid (GlcA + GalNac, 45 repeating unit) + 45 UDP + 45 UMP  (cytosol)
   Genes: unknown genes and HMPREF1072_RS19835 and unknown genes

21. UDP-N-acetylenolpyruvoylglucosamine reductase (UAPGR), EC 1.1.1.158
   H+ + NADPH + UDP-N-acetyl-3-O-(1-carboxyvinyl)-D-glucosamine -> NADP+ + UDP-N-acetylmuramate  (cytosol)
   Genes: WP_005832367.1 or HMPREF1072_RS00905

22. UDP-N-acetylmuramoyl-L-alanine synthetase (UAMAS), EC 6.3.2.8
   L-alanine + ATP + UDP-N-acetylmuramate -> ADP + H+ + phosphate + UDP-N-acetylmuramoyl-L-alanine  (cytosol)
   Genes: HMPREF1072_RS08530 or bioD [WP_005831133.1]

23. UDP-N-acetylmuramoyl-L-alanyl-D-glutamate synthetase (UAMAGS), EC 6.3.2.9
   ATP + D-Glutamate + UDP-N-acetylmuramoyl-L-alanine -> ADP + H+ + phosphate + UDP-N-acetylmuramoyl-L-alanyl-D-glutamate  (cytosol)
   Genes: WP_034523004.1 or HMPREF1072_RS08545

24. UDP-N-acetylmuramoyl-L-alanyl-D-glutamate:L-lysine ligase (AMAGLL)
   ATP + L-lysine + UDP-N-acetylmuramoyl-L-alanyl-D-glutamate <-> ADP + H+ + phosphate + UDP-N-acetylmuramoyl-L-alanyl-alpha-D-glutamyl-L-lysine  (cytosol)
   Genes: WP_005835449.1 or HMPREF1072_RS11870

25. UDP-N-acetylmuramoyl-L-alanyl-D-glutamyl-meso-2,6-diaminopimelate synthetase (UAAGDS), EC 6.3.2.13
   meso-2,6-Diaminoheptanedioate + ATP + UDP-N-acetylmuramoyl-L-alanyl-D-glutamate -> ADP + H+ + phosphate + UDP-N-acetylmuramoyl-L-alanyl-D-gamma-glutamyl-meso-2,6-diaminopimelate  (cytosol)
   Genes: HMPREF1072_RS08555

26. UDP-N-acetylmuramoyl-L-alanyl-D-glutamyl-meso-2,6-diaminopimeloyl-D-alanyl-D-alanine synthetase (UGMDDS), EC 6.3.2.15
   D-Alanyl-D-alanine + ATP + UDP-N-acetylmuramoyl-L-alanyl-D-gamma-glutamyl-meso-2,6-diaminopimelate -> ADP + H+ + phosphate + UDP-N-acetylmuramoyl-L-alanyl-D-glutamyl-meso-2,6-diaminopimeloyl-D-alanyl-D-alanine  (cytosol)

27. phospho-N-acetylmuramoyl-pentapeptide-transferase (meso-2,6-diaminopimelate) (PAPPT3), EC 2.7.8.13
   Undecaprenyl phosphate + UDP-N-acetylmuramoyl-L-alanyl-D-glutamyl-meso-2,6-diaminopimeloyl-D-alanyl-D-alanine -> Undecaprenyl-diphospho-N-acetylmuramoyl-L-alanyl-D-glutamyl-meso-2,6-diaminopimeloyl-D-alanyl-D-alanine + UMP  (cytosol)
   Genes: HMPREF1072_RS08550 or WP_005834557.1

28. UDP-N-acetylglucosamine-N-acetylmuramyl-(pentapeptide)pyrophosphoryl-undecaprenol N-acetylglucosamine transferase (UAGPT3), EC 2.4.1.227
   UDP-N-acetyl-alpha-D-glucosamine(2-) + Undecaprenyl-diphospho-N-acetylmuramoyl-L-alanyl-D-glutamyl-meso-2,6-diaminopimeloyl-D-alanyl-D-alanine -> H+ + Undecaprenyl-diphospho-N-acetylmuramoyl-(N-acetylglucosamine)-L-ala-D-glu-meso-2,6-diaminopimeloyl-D-ala-D-ala + UDP  (cytosol)
   Genes: WP_005834552.1 or HMPREF1072_RS08535

29. glutamine synthetase (uaagmda) (GLNSP3), EC 6.3.1.2
   ATP + Ammonium + Undecaprenyl-diphospho-N-acetylmuramoyl-(N-acetylglucosamine)-L-ala-D-glu-meso-2,6-diaminopimeloyl-D-ala-D-ala -> ADP + H+ + phosphate + Undecaprenyl-diphospho-N-acetylmuramoyl-(N-acetylglucosamine)-L-alanyl-D-glutaminyl-meso-2,6-diaminopimeloyl-D-alanyl-D-alanine  (cytosol)
   Genes: HMPREF1072_RS01255

30. Peptidoglycan subunit synthesis (PEPGLY)
   Peptidoglycan polymer (n-1 subunits) + H+ + Undecaprenyl-diphospho-N-acetylmuramoyl-(N-acetylglucosamine)-L-ala-D-glu-meso-2,6-diaminopimeloyl-D-ala-D-ala -> Peptidoglycan polymer (n subunits) + CO2 + Undecaprenyl diphosphate  (cytosol)

31. undecaprenyl-diphosphatase (UDCPDP), EC 3.6.1.27
   H2O + Undecaprenyl diphosphate -> H+ + phosphate + Undecaprenyl phosphate  (cytosol)
   Genes: HMPREF1072_RS06820

32. UDP-N-acetylglucosamine:undecaprenylphosphate N-acetylglucosamine -1-phosphate transferase (ACGAMT), EC 2.7.8.33
   UDP-N-acetyl-alpha-D-glucosamine(2-) + Undecaprenyl phosphate -> UMP + Undecaprenyl diphospho N-acetyl-glucosamine  (cytosol)
   Genes: (HMPREF1072_RS18095 or HMPREF1072_RS16935 or HMPREF1072_RS12260) or WP_005833782.1

33. phospho-N-acetylmuramoyl-pentapeptide-transferase (gamma-glutamate) (PAPPT2), EC 2.7.8.13
   UDP-N-acetylmuramoyl-L-alanyl-gamma-D-glutamyl-L-lysyl-D-alanyl-D-alanine + Undecaprenyl phosphate -> Undecaprenyl-diphospho-N-acetylmuramoyl-L-alanyl-gamma-D-glutamyl-L-lysyl-D-alanyl-D-alanine + UMP  (cytosol)
   Genes: WP_005834557.1 or HMPREF1072_RS08550

34. UDP-N-acetylglucosamine-N-acetylmuramyl-(pentapeptide)pyrophosphoryl-undecaprenol N-acetylglucosamine transferase (UAGPT2), EC 2.4.1.227
   Undecaprenyl-diphospho-N-acetylmuramoyl-L-alanyl-gamma-D-glutamyl-L-lysyl-D-alanyl-D-alanine + UDP-N-acetyl-alpha-D-glucosamine(2-) -> H+ + Undecaprenyl-diphospho-N-acetylmuramoyl-(N-acetylglucosamine)-L-alanyl-gamma-D-glutamyl-L-lysyl-D-alanyl-D-alanine + UDP  (cytosol)
   Genes: WP_005834552.1 or HMPREF1072_RS08535

35. glutamine synthetase (uaaGgla) (GLNSP2), EC 6.3.1.2
   ATP + Ammonium + Undecaprenyl-diphospho-N-acetylmuramoyl-(N-acetylglucosamine)-L-alanyl-gamma-D-glutamyl-L-lysyl-D-alanyl-D-alanine -> ADP + H+ + phosphate + Undecaprenyl-diphospho-N-acetylmuramoyl-(N-acetylglucosamine)-L-alanyl-D-isoglutaminyl-L-lysyl-D-alanyl-D-alanine  (cytosol)
   Genes: HMPREF1072_RS01255

36. Undecaprenyl diphosphate synthase (UDCPDPS), EC 2.5.1.31
   Farnesyl diphosphate + 8 Isopentenyl diphosphate -> 8 Diphosphate + Undecaprenyl diphosphate  (cytosol)
   Genes: HMPREF1072_RS06360 or HMPREF1072_RS09265

37. URFGTT, EC 2.1.1.-
   2-Octaprenyl-6-methoxy-1,4-benzoquinone + S-Adenosyl-L-methionine -> 2-Octaprenyl-3-methyl-6-methoxy-1,4-benzoquinone + S-Adenosyl-L-homocysteine + H+  (cytosol)
   Genes: 997889.3.2410_13.peg

Genes: HMPREF1072_RS18095, HMPREF1072_RS16935, HMPREF1072_RS12260, WP_005833782.1, HMPREF1072_RS07965, WP_005835449.1, HMPREF1072_RS11870, WP_005834557.1, HMPREF1072_RS08550, HMPREF1072_RS05805, HMPREF1072_RS04560, purB, HMPREF1072_RS17080, HMPREF1072_RS01255, HMPREF1072_RS19585, 997889.3.833_3.peg, WP_005790076.1, HMPREF1072_RS18910, HMPREF1072_RS12295, rfbC, HMPREF1072_RS19835, HMPREF1072_RS08555, WP_005834552.1, HMPREF1072_RS08535, WP_034523004.1, HMPREF1072_RS08545, HMPREF1072_RS08530, bioD, WP_005832367.1, HMPREF1072_RS00905, HMPREF1072_RS06820, HMPREF1072_RS06360, HMPREF1072_RS09265, 997889.3.2410_13.peg